Pyruvate metabolism in Lacticaseibacillus rhamnosus
Subsystem of Lactobacillus rhamnosus strain R709 (Tjmoutinho/Lactobacillus), a genome-scale metabolic model of Lacticaseibacillus rhamnosus. It holds 10 reactions and 19 genes.
The model file names no subsystems; reactions are grouped by the subsystem or pathway that their identifiers have in BiGG, VMH, KEGG or MetaCyc, so a group may be only a fragment of its pathway.

1. (R)-Lactate:ferricytochrome-c 2-oxidoreductase, EC 1.1.2.4
   2 Cytochrome c3+ + D-Lactate ⇌ Pyruvate + 2 H+ + 2 Cytochrome c2+  (cytosol)
   Genes: 47715_._276_._peg_._1973 or 47715_._276_._peg_._254

2. Pyruvate:oxygen 2-oxidoreductase (phosphorylating), EC 1.2.3.3
   O2 + Phosphate + Pyruvate + H+ → CO2 + H2O2 + Acetylphosphate  (cytosol)
   Genes: 47715_._276_._peg_._238 or 47715_._276_._peg_._411

3. (R)-Lactate:NAD+ oxidoreductase, EC 1.1.1.28
   NAD + D-Lactate ⇌ NADH + Pyruvate + H+  (cytosol)
   Genes: (47715_._276_._peg_._1973 or 47715_._276_._peg_._254) or (47715_._276_._peg_._1973 or 47715_._276_._peg_._254)

4. (S)-Lactate:ferricytochrome-c 2-oxidoreductase, EC 1.1.2.3
   2 Cytochrome c3+ + L-Lactate ⇌ Pyruvate + 2 H+ + 2 Cytochrome c2+  (cytosol)
   Genes: 47715_._276_._peg_._1357 or 47715_._276_._peg_._1431 or 47715_._276_._peg_._1536 or 47715_._276_._peg_._919

5. ATP:pyruvate,phosphate phosphotransferase, EC 2.7.9.1
   ATP + Phosphate + Pyruvate ⇌ PPi + AMP + Phosphoenolpyruvate + 2 H+  (cytosol)
   Genes: 47715_._276_._peg_._2577

6. Acetyl-CoA:formate C-acetyltransferase, EC 2.3.1.54
   Acetyl-CoA + Formate ⇌ CoA + Pyruvate  (cytosol)
   Genes: 47715_._276_._peg_._2090 or 47715_._276_._peg_._2091

7. oxaloacetate carboxy-lyase (pyruvate-forming), EC 1.1.1.38, 1.1.1.40, 4.1.1.112
   Oxaloacetate + H+ → CO2 + Pyruvate  (cytosol)
   Genes: 47715_._276_._peg_._2826 or 47715_._276_._peg_._2818 or 47715_._276_._peg_._2819 or 47715_._276_._peg_._2174

8. (S)-malate:NAD+ oxidoreductase (decarboxylating), EC 1.1.1.38, 1.1.1.39
   NAD + L-Malate → NADH + CO2 + Pyruvate  (cytosol)
   Genes: 47715_._276_._peg_._799

9. (S)-Malate:NADP+ oxidoreductase(oxaloacetate-decarboxylating), EC 1.1.1.40
   NADP + L-Malate → NADPH + CO2 + Pyruvate  (cytosol)
   Genes: 47715_._276_._peg_._2625

10. (S)-lactate acetaldehyde-lyase (formate-forming), EC 4.1.2.36
   L-Lactate ⇌ Formate + Acetaldehyde  (cytosol)
   Genes: 47715_._276_._peg_._2740 or 47715_._276_._peg_._2952